Transport, Inner Membrane in an organism or community that the file does not name (part 2 of 2)
Subsystem of iEco1344_EDL933 (laurashub/BMI206IndividualProject), a genome-scale metabolic model of an organism or community that the file does not name. It holds 289 reactions and 207 genes.

152. L-histidine reversible transport via proton symport (periplasm) (r_HIST2RPP)
   H+ [periplasm] + L-Histidine [periplasm] <-> H+ [cytosol] + L-Histidine [cytosol]
   Genes: Z0122

153. L-homoserineserine efflux via proton symport (r_HOMT2PP)
   H+ [periplasm] + L-Homoserine [cytosol] -> H+ [cytosol] + L-Homoserine [periplasm]
   Genes: (Z1035) or (Z5345)

154. 3-(3-hydroxyphenyl)propionate transport via proton symport, reversible (periplasm) (r_HPPPNT2RPP)
   3-(3-hydroxy-phenyl)propionate [periplasm] + H+ [periplasm] <-> 3-(3-hydroxy-phenyl)propionate [cytosol] + H+ [cytosol]
   Genes: Z0453

155. Hypoxanthine transport (periplasm) (r_HYXNTPP)
   Hypoxanthine [periplasm] <-> Hypoxanthine [cytosol]
   Genes: NONE

156. L-isoleucine transport via ABC system (periplasm) (r_ILEABCPP)
   ATP [cytosol] + H2O [cytosol] + L-Isoleucine [periplasm] -> ADP [cytosol] + H+ [cytosol] + L-Isoleucine [cytosol] + Phosphate [cytosol]
   Genes: Z4824 and Z4825 and Z4826 and Z4827 and Z4834

157. L-isoleucine reversible transport via proton symport (periplasm) (r_ILET2RPP)
   H+ [periplasm] + L-Isoleucine [periplasm] <-> H+ [cytosol] + L-Isoleucine [cytosol]
   Genes: Z0499

158. Na+/myo-inositol symporter (periplasm) (r_INOSTT4PP)
   myo-Inositol [periplasm] + Sodium [periplasm] -> myo-Inositol [cytosol] + Sodium [cytosol]
   Genes: Z5174

159. inosine transport in via proton symport (periplasm) (r_INST2PP)
   H+ [periplasm] + Inosine [periplasm] -> H+ [cytosol] + Inosine [cytosol]
   Genes: Z4309

160. isethionate transport via ABC system (periplasm) (r_ISETACABCPP)
   ATP [cytosol] + H2O [cytosol] + Isethionic acid [periplasm] -> ADP [cytosol] + H+ [cytosol] + Isethionic acid [cytosol] + Phosphate [cytosol]
   Genes: (Z0464 and Z0465 and Z0466) or (Z1281 and Z1282 and Z1284)

161. KDO(2)-lipid IV A transport via ABC system (periplasm) (r_K2L4AABCPP)
   ATP [cytosol] + H2O [cytosol] + KDO(2)-lipid IV(A) [cytosol] -> ADP [cytosol] + H+ [cytosol] + KDO(2)-lipid IV(A) [periplasm] + Phosphate [cytosol]
   Genes: Z1260

162. L-leucine transport via ABC system (periplasm) (r_LEUABCPP)
   ATP [cytosol] + H2O [cytosol] + L-Leucine [periplasm] -> ADP [cytosol] + H+ [cytosol] + L-Leucine [cytosol] + Phosphate [cytosol]
   Genes: (Z4824 and Z4825 and Z4826 and Z4827 and Z4829) or (Z4824 and Z4825 and Z4826 and Z4827 and Z4834)

163. L-leucine reversible transport via proton symport (periplasm) (r_LEUT2RPP)
   H+ [periplasm] + L-Leucine [periplasm] <-> H+ [cytosol] + L-Leucine [cytosol]
   Genes: Z0499

164. L-Lyxose transport via proton symport (periplasm) (r_LYXT2PP)
   H+ [periplasm] + L-Lyxose [periplasm] -> H+ [cytosol] + L-Lyxose [cytosol]
   Genes: NONE

165. D-Malate transport via proton symport (2 H) (periplasm) (r_MALDT2_2PP)
   2 H+ [periplasm] + D-Malate [periplasm] -> 2 H+ [cytosol] + D-Malate [cytosol]
   Genes: Z4942

166. Malate transport via proton symport (2 H) (periplasm) (r_MALT2_2PP)
   2 H+ [periplasm] + L-Malate [periplasm] -> 2 H+ [cytosol] + L-Malate [cytosol]
   Genes: Z4942

167. Malate transport via proton symport (3 H) (periplasm) (r_MALT2_3PP)
   3 H+ [periplasm] + L-Malate [periplasm] -> 3 H+ [cytosol] + L-Malate [cytosol]
   Genes: (Z5743) or (Z5725)

168. maltose transport via ABC system (periplasm) (r_MALTABCPP)
   ATP [cytosol] + H2O [cytosol] + Maltose [periplasm] -> ADP [cytosol] + H+ [cytosol] + Maltose [cytosol] + Phosphate [cytosol]
   Genes: Z5630 and Z5631 and Z5632 and Z5633

169. maltohexaose transport via ABC system (periplasm) (r_MALTHXABCPP)
   ATP [cytosol] + H2O [cytosol] + Maltohexaose [periplasm] -> ADP [cytosol] + H+ [cytosol] + Maltohexaose [cytosol] + Phosphate [cytosol]
   Genes: Z5630 and Z5631 and Z5632 and Z5633

170. maltopentaose transport via ABC system (periplasm) (r_MALTPTABCPP)
   ATP [cytosol] + H2O [cytosol] + Maltopentaose [periplasm] -> ADP [cytosol] + H+ [cytosol] + Maltopentaose [cytosol] + Phosphate [cytosol]
   Genes: Z5630 and Z5631 and Z5632 and Z5633

171. maltose transport via PEP:Pyr PTS (periplasm) (r_MALTPTSPP)
   Maltose [periplasm] + Phosphoenolpyruvate [cytosol] -> Maltose 6'-phosphate [cytosol] + Pyruvate [cytosol]
   Genes: Z2626 and Z3681 and Z3682 and Z3683

172. Maltotriose transport via ABC system (periplasm) (r_MALTTRABCPP)
   ATP [cytosol] + H2O [cytosol] + Maltotriose [periplasm] -> ADP [cytosol] + H+ [cytosol] + Maltotriose [cytosol] + Phosphate [cytosol]
   Genes: Z5630 and Z5631 and Z5632 and Z5633

173. maltotetraose transport via ABC system (periplasm) (r_MALTTTRABCPP)
   ATP [cytosol] + H2O [cytosol] + Maltotetraose [periplasm] -> ADP [cytosol] + H+ [cytosol] + Maltotetraose [cytosol] + Phosphate [cytosol]
   Genes: Z5630 and Z5631 and Z5632 and Z5633

174. Mannose-6-phosphate transport via phosphate antiport (periplasm) (r_MAN6PT6_2PP)
   D-Mannose 6-phosphate [periplasm] + 2 Phosphate [cytosol] -> D-Mannose 6-phosphate [cytosol] + 2 Phosphate [periplasm]
   Genes: Z5156

175. D-mannose transport via PEP:Pyr PTS (periplasm) (r_MANPTSPP)
   D-Mannose [periplasm] + Phosphoenolpyruvate [cytosol] -> D-Mannose 6-phosphate [cytosol] + Pyruvate [cytosol]
   Genes: Z2860 and Z2861 and Z2862 and Z3681 and Z3682

176. L-methionine transport via ABC system (periplasm) (r_METABCPP)
   ATP [cytosol] + H2O [cytosol] + L-Methionine [periplasm] -> ADP [cytosol] + H+ [cytosol] + L-Methionine [cytosol] + Phosphate [cytosol]
   Genes: Z0209 and Z0210 and Z0211

177. D-methionine transport via ABC system (periplasm) (r_METDABCPP)
   ATP [cytosol] + H2O [cytosol] + D-Methionine [periplasm] -> ADP [cytosol] + H+ [cytosol] + D-Methionine [cytosol] + Phosphate [cytosol]
   Genes: Z0209 and Z0210 and Z0211

178. L-methionine S-oxide transport via ABC system (periplasm) (r_METSOX1ABCPP)
   ATP [cytosol] + H2O [cytosol] + L-Methionine Sulfoxide [periplasm] -> ADP [cytosol] + H+ [cytosol] + L-Methionine Sulfoxide [cytosol] + Phosphate [cytosol]
   Genes: NONE

179. L-methionine R-oxide transport via ABC system (periplasm) (r_METSOX2ABCPP)
   ATP [cytosol] + H2O [cytosol] + L-methionine-R-sulfoxide [periplasm] -> ADP [cytosol] + H+ [cytosol] + L-methionine-R-sulfoxide [cytosol] + Phosphate [cytosol]
   Genes: NONE

180. mannitol transport via PEP:Pyr PTS (periplasm) (r_MNLPTSPP)
   D-Mannitol [periplasm] + Phosphoenolpyruvate [cytosol] -> D-Mannitol 1-phosphate [cytosol] + Pyruvate [cytosol]
   Genes: Z3681 and Z3682 and Z5023

181. manganese (Mn+2) transport in via proton symport (periplasm) (r_MNT2PP)
   H+ [periplasm] + Mn2+ [periplasm] -> H+ [cytosol] + Mn2+ [cytosol]
   Genes: Z3658

182. methanesulfonate transport via ABC system (periplasm) (r_MSO3ABCPP)
   ATP [cytosol] + H2O [cytosol] + methanesulfonate [periplasm] -> ADP [cytosol] + H+ [cytosol] + methanesulfonate [cytosol] + Phosphate [cytosol]
   Genes: Z1281 and Z1282 and Z1284

183. Nicotinic acid uptake (periplasm) (r_NACTPP)
   Nicotinate [periplasm] -> Nicotinate [cytosol]
   Genes: NONE

184. NMN permease (periplasm) (r_NMNPTPP)
   NMN [periplasm] -> NMN [cytosol]
   Genes: Z0920

185. NMN transport via NMN glycohydrolase (periplasm) (r_NMNT7PP), EC 3.2.2.14
   H2O [cytosol] + NMN [periplasm] -> H+ [cytosol] + Nicotinamide [cytosol] + alpha-D-Ribose 5-phosphate [cytosol]
   Genes: NONE

186. Orotate transport via proton symport (2 H) (periplasm) (r_OROTT2_2PP)
   2 H+ [periplasm] + Orotate [periplasm] -> 2 H+ [cytosol] + Orotate [cytosol]
   Genes: Z4942

187. phosphatidate transport via ABC system (n-C12:0, periplasm) (r_PA120ABCPP)
   ATP [cytosol] + H2O [cytosol] + 1,2-didodecanoyl-sn-glycerol 3-phosphate [cytosol] -> ADP [cytosol] + H+ [cytosol] + 1,2-didodecanoyl-sn-glycerol 3-phosphate [periplasm] + Phosphate [cytosol]
   Genes: Z1260

188. phosphatidate transport via ABC system (n-C14:0, periplasm) (r_PA140ABCPP)
   ATP [cytosol] + H2O [cytosol] + 1,2-ditetradecanoyl-sn-glycerol 3-phosphate [cytosol] -> ADP [cytosol] + H+ [cytosol] + 1,2-ditetradecanoyl-sn-glycerol 3-phosphate [periplasm] + Phosphate [cytosol]
   Genes: Z1260

189. phosphatidate transport via ABC system (n-C14:1, periplasm) (r_PA141ABCPP)
   ATP [cytosol] + H2O [cytosol] + 1,2-ditetradec-7-enoyl-sn-glycerol 3-phosphate [cytosol] -> ADP [cytosol] + H+ [cytosol] + 1,2-ditetradec-7-enoyl-sn-glycerol 3-phosphate [periplasm] + Phosphate [cytosol]
   Genes: Z1260

190. phosphatidate transport via ABC system (n-C16:0, periplasm) (r_PA160ABCPP)
   ATP [cytosol] + H2O [cytosol] + 1,2-dihexadecanoyl-sn-glycerol 3-phosphate [cytosol] -> ADP [cytosol] + H+ [cytosol] + 1,2-dihexadecanoyl-sn-glycerol 3-phosphate [periplasm] + Phosphate [cytosol]
   Genes: Z1260

191. phosphatidate transport via ABC system (n-C16:1, periplasm) (r_PA161ABCPP)
   ATP [cytosol] + H2O [cytosol] + 1,2-dihexadec-9-enoyl-sn-glycerol 3-phosphate [cytosol] -> ADP [cytosol] + H+ [cytosol] + 1,2-dihexadec-9-enoyl-sn-glycerol 3-phosphate [periplasm] + Phosphate [cytosol]
   Genes: Z1260

192. phosphatidate transport via ABC system (n-C18:0, periplasm) (r_PA180ABCPP)
   ATP [cytosol] + H2O [cytosol] + 1,2-dioctadecanoyl-sn-glycerol 3-phosphate [cytosol] -> ADP [cytosol] + H+ [cytosol] + 1,2-dioctadecanoyl-sn-glycerol 3-phosphate [periplasm] + Phosphate [cytosol]
   Genes: Z1260

193. phosphatidate transport via ABC system (n-C18:1, periplasm) (r_PA181ABCPP)
   ATP [cytosol] + H2O [cytosol] + 1,2-dioctadec-11-enoyl-sn-glycerol 3-phosphate [cytosol] -> ADP [cytosol] + H+ [cytosol] + 1,2-dioctadec-11-enoyl-sn-glycerol 3-phosphate [periplasm] + Phosphate [cytosol]
   Genes: Z1260

194. phenylacetaldehyde reversible transport via proton symport (periplasm) (r_PACALDT2RPP)
   H+ [periplasm] + Phenylacetaldehyde [periplasm] <-> H+ [cytosol] + Phenylacetaldehyde [cytosol]
   Genes: NONE

195. phosphatidylethanolamine transport via ABC system (n-C12:0, periplasm) (r_PE120ABCPP)
   ATP [cytosol] + H2O [cytosol] + phosphatidylethanolamine (didodecanoyl, n-C12:0) [cytosol] -> ADP [cytosol] + H+ [cytosol] + phosphatidylethanolamine (didodecanoyl, n-C12:0) [periplasm] + Phosphate [cytosol]
   Genes: Z1260

196. phosphatidylethanolamine transport via ABC system (n-C14:0, periplasm) (r_PE140ABCPP)
   ATP [cytosol] + H2O [cytosol] + phosphatidylethanolamine (ditetradecanoyl, n-C14:0) [cytosol] -> ADP [cytosol] + H+ [cytosol] + phosphatidylethanolamine (ditetradecanoyl, n-C14:0) [periplasm] + Phosphate [cytosol]
   Genes: Z1260

197. phosphatidylethanolamine transport via ABC system (n-C14:1, periplasm) (r_PE141ABCPP)
   ATP [cytosol] + H2O [cytosol] + phosphatidylethanolamine (ditetradec-7-enoyl, n-C14:1) [cytosol] -> ADP [cytosol] + H+ [cytosol] + phosphatidylethanolamine (ditetradec-7-enoyl, n-C14:1) [periplasm] + Phosphate [cytosol]
   Genes: Z1260

198. phosphatidylethanolamine transport via ABC system (n-C16:0, periplasm) (r_PE160ABCPP)
   ATP [cytosol] + H2O [cytosol] + phosphatidylethanolamine (dihexadecanoyl, n-C16:0) [cytosol] -> ADP [cytosol] + H+ [cytosol] + phosphatidylethanolamine (dihexadecanoyl, n-C16:0) [periplasm] + Phosphate [cytosol]
   Genes: Z1260

199. phosphatidylethanolamine transport via ABC system (n-C16:1, periplasm) (r_PE161ABCPP)
   ATP [cytosol] + H2O [cytosol] + phosphatidylethanolamine (dihexadec-9enoyl, n-C16:1) [cytosol] -> ADP [cytosol] + H+ [cytosol] + phosphatidylethanolamine (dihexadec-9enoyl, n-C16:1) [periplasm] + Phosphate [cytosol]
   Genes: Z1260

200. phosphatidylethanolamine transport via ABC system (n-C18:0, periplasm) (r_PE180ABCPP)
   ATP [cytosol] + H2O [cytosol] + phosphatidylethanolamine (dioctadecanoyl, n-C18:0) [cytosol] -> ADP [cytosol] + H+ [cytosol] + phosphatidylethanolamine (dioctadecanoyl, n-C18:0) [periplasm] + Phosphate [cytosol]
   Genes: Z1260

201. phosphatidylethanolamine transport via ABC system (n-C18:1, periplasm) (r_PE181ABCPP)
   ATP [cytosol] + H2O [cytosol] + phosphatidylethanolamine (dioctadec-11-enoyl, n-C18:1) [cytosol] -> ADP [cytosol] + H+ [cytosol] + phosphatidylethanolamine (dioctadec-11-enoyl, n-C18:1) [periplasm] + Phosphate [cytosol]
   Genes: Z1260

202. phosphatidylglycerol transport via ABC system (n-C12:0, periplasm) (r_PG120ABCPP)
   ATP [cytosol] + H2O [cytosol] + Phosphatidylglycerol (didodecanoyl, n-C12:0) [cytosol] -> ADP [cytosol] + H+ [cytosol] + Phosphatidylglycerol (didodecanoyl, n-C12:0) [periplasm] + Phosphate [cytosol]
   Genes: Z1260

203. phosphatidylglycerol transport via ABC system (n-C14:0, periplasm) (r_PG140ABCPP)
   ATP [cytosol] + H2O [cytosol] + Phosphatidylglycerol (ditetradecanoyl, n-C14:0) [cytosol] -> ADP [cytosol] + H+ [cytosol] + Phosphatidylglycerol (ditetradecanoyl, n-C14:0) [periplasm] + Phosphate [cytosol]
   Genes: Z1260

204. phosphatidylglycerol transport via ABC system (n-C14:1, periplasm) (r_PG141ABCPP)
   ATP [cytosol] + H2O [cytosol] + Phosphatidylglycerol (ditetradec-7-enoyl, n-C14:1) [cytosol] -> ADP [cytosol] + H+ [cytosol] + Phosphatidylglycerol (ditetradec-7-enoyl, n-C14:1) [periplasm] + Phosphate [cytosol]
   Genes: Z1260

205. phosphatidylglycerol transport via ABC system (n-C16:0, periplasm) (r_PG160ABCPP)
   ATP [cytosol] + H2O [cytosol] + Phosphatidylglycerol (dihexadecanoyl, n-C16:0) [cytosol] -> ADP [cytosol] + H+ [cytosol] + Phosphatidylglycerol (dihexadecanoyl, n-C16:0) [periplasm] + Phosphate [cytosol]
   Genes: Z1260

206. phosphatidylglycerol transport via ABC system (n-C16:1, periplasm) (r_PG161ABCPP)
   ATP [cytosol] + H2O [cytosol] + Phosphatidylglycerol (dihexadec-9-enoyl, n-C16:1) [cytosol] -> ADP [cytosol] + H+ [cytosol] + Phosphatidylglycerol (dihexadec-9-enoyl, n-C16:1) [periplasm] + Phosphate [cytosol]
   Genes: Z1260

207. phosphatidylglycerol transport via ABC system (n-C18:0, periplasm) (r_PG180ABCPP)
   ATP [cytosol] + H2O [cytosol] + Phosphatidylglycerol (dioctadecanoyl, n-C18:0) [cytosol] -> ADP [cytosol] + H+ [cytosol] + Phosphatidylglycerol (dioctadecanoyl, n-C18:0) [periplasm] + Phosphate [cytosol]
   Genes: Z1260

208. phosphatidylglycerol transport via ABC system (n-C18:1, periplasm) (r_PG181ABCPP)
   ATP [cytosol] + H2O [cytosol] + Phosphatidylglycerol (dioctadec-11-enoyl, n-C18:1) [cytosol] -> ADP [cytosol] + H+ [cytosol] + Phosphatidylglycerol (dioctadec-11-enoyl, n-C18:1) [periplasm] + Phosphate [cytosol]
   Genes: Z1260

209. phosphatidylglycerophosphate transport via ABC system (n-C12:0, periplasm) (r_PGP120ABCPP)
   ATP [cytosol] + H2O [cytosol] + Phosphatidylglycerophosphate (didodecanoyl, n-C12:0) [cytosol] -> ADP [cytosol] + H+ [cytosol] + Phosphatidylglycerophosphate (didodecanoyl, n-C12:0) [periplasm] + Phosphate [cytosol]
   Genes: Z1260

210. phosphatidylglycerophosphate transport via ABC system (n-C14:0, periplasm) (r_PGP140ABCPP)
   ATP [cytosol] + H2O [cytosol] + Phosphatidylglycerophosphate (ditetradecanoyl, n-C14:0) [cytosol] -> ADP [cytosol] + H+ [cytosol] + Phosphatidylglycerophosphate (ditetradecanoyl, n-C14:0) [periplasm] + Phosphate [cytosol]
   Genes: Z1260

211. phosphatidylglycerophosphate transport via ABC system (n-C14:1, periplasm) (r_PGP141ABCPP)
   ATP [cytosol] + H2O [cytosol] + Phosphatidylglycerophosphate (ditetradec-7-enoyl, n-C14:1) [cytosol] -> ADP [cytosol] + H+ [cytosol] + Phosphatidylglycerophosphate (ditetradec-7-enoyl, n-C14:1) [periplasm] + Phosphate [cytosol]
   Genes: Z1260

212. phosphatidylglycerophosphate transport via ABC system (n-C16:0, periplasm) (r_PGP160ABCPP)
   ATP [cytosol] + H2O [cytosol] + Phosphatidylglycerophosphate (dihexadecanoyl, n-C16:0) [cytosol] -> ADP [cytosol] + H+ [cytosol] + Phosphatidylglycerophosphate (dihexadecanoyl, n-C16:0) [periplasm] + Phosphate [cytosol]
   Genes: Z1260

213. phosphatidylglycerophosphate transport via ABC system (n-C16:1, periplasm) (r_PGP161ABCPP)
   ATP [cytosol] + H2O [cytosol] + Phosphatidylglycerophosphate (dihexadec-9-enoyl, n-C16:1) [cytosol] -> ADP [cytosol] + H+ [cytosol] + Phosphatidylglycerophosphate (dihexadec-9-enoyl, n-C16:1) [periplasm] + Phosphate [cytosol]
   Genes: Z1260

214. phosphatidylglycerophosphate transport via ABC system (n-C18:0, periplasm) (r_PGP180ABCPP)
   ATP [cytosol] + H2O [cytosol] + Phosphatidylglycerophosphate (dioctadecanoyl, n-C18:0) [cytosol] -> ADP [cytosol] + H+ [cytosol] + Phosphatidylglycerophosphate (dioctadecanoyl, n-C18:0) [periplasm] + Phosphate [cytosol]
   Genes: Z1260

215. phosphatidylglycerophosphate transport via ABC system (n-C18:1, periplasm) (r_PGP181ABCPP)
   ATP [cytosol] + H2O [cytosol] + Phosphatidylglycerophosphate (dioctadec-11-enoyl, n-C18:1) [cytosol] -> ADP [cytosol] + H+ [cytosol] + Phosphatidylglycerophosphate (dioctadec-11-enoyl, n-C18:1) [periplasm] + Phosphate [cytosol]
   Genes: Z1260

216. protoheme transport via ABC system (periplasm) (r_PHEMEABCPP)
   ATP [cytosol] + H2O [cytosol] + Protoheme [cytosol] -> ADP [cytosol] + H+ [cytosol] + Protoheme [periplasm] + Phosphate [cytosol]
   Genes: Z3456 and Z3457 and Z3458

217. L-phenylalanine reversible transport via proton symport (periplasm) (r_PHET2RPP)
   H+ [periplasm] + L-Phenylalanine [periplasm] <-> H+ [cytosol] + L-Phenylalanine [cytosol]
   Genes: (Z0715) or (Z0122)

218. Pantothenate sodium symporter (periplasm) (r_PNTOT4PP)
   Sodium [periplasm] + (R)-Pantothenate [periplasm] -> Sodium [cytosol] + (R)-Pantothenate [cytosol]
   Genes: Z4618

219. propanal transport via channel (periplasm) (r_PPALTPP)
   Propanal [cytosol] <-> Propanal [periplasm]
   Genes: NONE

220. Na+/Propionate symporter (periplasm) (r_PPAT4PP)
   Sodium [periplasm] + Propionate (n-C3:0) [periplasm] -> Sodium [cytosol] + Propionate (n-C3:0) [cytosol]
   Genes: Z1515

221. 3-phenylpropionate transport via proton symport, reversible (periplasm) (r_PPPNT2RPP)
   H+ [periplasm] + Phenylpropanoate [periplasm] <-> H+ [cytosol] + Phenylpropanoate [cytosol]
   Genes: Z3807

222. L-proline transport via ABC system (periplasm) (r_PROABCPP)
   ATP [cytosol] + H2O [cytosol] + L-Proline [periplasm] -> ADP [cytosol] + H+ [cytosol] + Phosphate [cytosol] + L-Proline [cytosol]
   Genes: Z3979 and Z3980 and Z3981

223. L-proline reversible transport via proton symport (periplasm) (r_PROT2RPP)
   H+ [periplasm] + L-Proline [periplasm] <-> H+ [cytosol] + L-Proline [cytosol]
   Genes: Z5713

224. L-Prolinylglycine (Pro-Gly) transport via ABC system (periplasm) (r_PROGLYABCPP)
   ATP [cytosol] + H2O [cytosol] + L-Prolinylglycine [periplasm] -> ADP [cytosol] + H+ [cytosol] + Phosphate [cytosol] + L-Prolinylglycine [cytosol]
   Genes: Z4957 and Z4958 and Z4959 and Z4960 and Z4961

225. Na+/Proline-L symporter (periplasm) (r_PROT4PP)
   Sodium [periplasm] + L-Proline [periplasm] -> Sodium [cytosol] + L-Proline [cytosol]
   Genes: Z1515

226. psicoselysine transport via proton symport (periplasm) (r_PSCLYST2PP)
   H+ [periplasm] + psicoselysine [periplasm] -> H+ [cytosol] + psicoselysine [cytosol]
   Genes: Z4731

227. putrescine transport via ABC system (periplasm) (r_PTRCABCPP)
   ATP [cytosol] + H2O [cytosol] + Putrescine [periplasm] -> ADP [cytosol] + H+ [cytosol] + Phosphate [cytosol] + Putrescine [cytosol]
   Genes: (Z1081 and Z1082 and Z1083 and Z1084) or (Z1762 and Z1763 and Z1830 and Z1831) or (Z2276 and Z2277 and Z2278 and Z2279)

228. putrescine/ornithine antiporter (periplasm) (r_PTRCORNT7PP)
   Ornithine [cytosol] + Putrescine [periplasm] <-> Ornithine [periplasm] + Putrescine [cytosol]
   Genes: Z0838

229. arginine/ornithine antiporter (periplasm) (r_ARGORNT7PP)
   L-Arginine [periplasm] + Ornithine [cytosol] <-> L-Arginine [cytosol] + Ornithine [periplasm]
   Genes: Z2605

230. Arginine/agmatine antiport (periplasm) (r_ARGAGMT7PP)
   Agmatine [cytosol] + L-Arginine [periplasm] <-> Agmatine [periplasm] + L-Arginine [cytosol]
   Genes: Z5717

231. L-arginine transport out via proton antiport (cytoplasm to periplasm) (r_ARGT3PP)
   L-Arginine [cytosol] + H+ [periplasm] -> L-Arginine [periplasm] + H+ [cytosol]
   Genes: Z4260

232. L-arginine transport via ABC system (periplasm) (r_ARGABCPP)
   L-Arginine [periplasm] + ATP [cytosol] + H2O [cytosol] -> ADP [cytosol] + L-Arginine [cytosol] + H+ [cytosol] + Phosphate [cytosol]
   Genes: (Z3568 and Z3569 and Z3570 and Z3572) or (Z1090 and Z1091 and Z1092 and Z1093 and Z1094)

233. ornithine transport via ABC system (periplasm) (r_ORNABCPP)
   ATP [cytosol] + H2O [cytosol] + Ornithine [periplasm] -> ADP [cytosol] + H+ [cytosol] + Ornithine [cytosol] + Phosphate [cytosol]
   Genes: Z3568 and Z3569 and Z3570 and Z3572

234. putrescine transport in via proton symport (r_PTRCT2PP)
   H+ [periplasm] + Putrescine [periplasm] -> H+ [cytosol] + Putrescine [cytosol]
   Genes: (Z2492) or (Z0838)

235. D-ribose transport via ABC system (periplasm) (r_RIBABCPP)
   ATP [cytosol] + H2O [cytosol] + D-Ribose [periplasm] -> ADP [cytosol] + H+ [cytosol] + Phosphate [cytosol] + D-Ribose [cytosol]
   Genes: (Z5838 and Z5839 and Z5840 and Z5841) or (Z5249 and Z5250 and Z5251 and Z5252)

236. L-rhamnose transport via proton symport (periplasm) (r_RMNTPP)
   H+ [periplasm] + L-Rhamnose [periplasm] -> H+ [cytosol] + L-Rhamnose [cytosol]
   Genes: NONE

237. D-sorbitol transport via PEP:Pyr PTS (periplasm) (r_SBTPTSPP)
   Phosphoenolpyruvate [cytosol] + D-Sorbitol [periplasm] -> Pyruvate [cytosol] + D-Sorbitol 6-phosphate [cytosol]
   Genes: Z3681 and Z3682 and Z4011 and spontaneous

238. L-serine reversible transport via proton symport (periplasm) (r_SERT2RPP)
   H+ [periplasm] + L-Serine [periplasm] <-> H+ [cytosol] + L-Serine [cytosol]
   Genes: (Z4113) or (Z4468)

239. L-serine via sodium symport (periplasm) (r_SERT4PP)
   Sodium [periplasm] + L-Serine [periplasm] -> Sodium [cytosol] + L-Serine [cytosol]
   Genes: Z4442

240. shikimate transport in via proton symport (periplasm) (r_SKMT2PP)
   H+ [periplasm] + Shikimate [periplasm] -> H+ [cytosol] + Shikimate [cytosol]
   Genes: Z3138

241. spermidine transport via ABC system (periplasm) (r_SPMDABCPP)
   ATP [cytosol] + H2O [cytosol] + Spermidine [periplasm] -> ADP [cytosol] + H+ [cytosol] + Phosphate [cytosol] + Spermidine [cytosol]
   Genes: (Z2276 and Z2277 and Z2278 and Z2279) or (Z1762 and Z1763 and Z1830 and Z1831)

242. sucrose transport via PEP:Pyr  (periplasm) (r_SUCPTSPP)
   Phosphoenolpyruvate [cytosol] + Sucrose [periplasm] -> Pyruvate [cytosol] + Sucrose 6-phosphate [cytosol]
   Genes: Z3681 and Z3682 and Z3683 and Z3694

243. sulfoacetate transport via ABC system (periplasm) (r_SULFACABCPP)
   ATP [cytosol] + H2O [cytosol] + sulfoacetate [periplasm] -> ADP [cytosol] + H+ [cytosol] + Phosphate [cytosol] + sulfoacetate [cytosol]
   Genes: Z1281 and Z1282 and Z1284

244. taurine transport via ABC system (periplasm) (r_TAURABCPP)
   ATP [cytosol] + H2O [cytosol] + Taurine [periplasm] -> ADP [cytosol] + H+ [cytosol] + Phosphate [cytosol] + Taurine [cytosol]
   Genes: Z0464 and Z0465 and Z0466

245. thiol:disulfide reductase (DsbC) (r_TDSR1)
   protein disulfide isomerase II (oxidized) [periplasm] + fused thiol:disulfide interchange protein (reduced) [cytosol] -> protein disulfide isomerase II (reduced) [periplasm] + fused thiol:disulfide interchange protein (oxidized) [cytosol]
   Genes: Z4231 and Z5741

246. thiol:disulfide reductase (DsbG) (r_TDSR2)
   fused thiol:disulfide interchange protein (reduced) [cytosol] + periplasmic disulfide isomerase/thiol-disulphide oxidase (oxidized) [periplasm] -> fused thiol:disulfide interchange protein (oxidized) [cytosol] + periplasmic disulfide isomerase/thiol-disulphide oxidase (reduced) [periplasm]
   Genes: Z0748 and Z5741

247. thiamine transport via ABC system (periplasm) (r_THMABCPP)
   ATP [cytosol] + H2O [cytosol] + Thiamin [periplasm] -> ADP [cytosol] + H+ [cytosol] + Phosphate [cytosol] + Thiamin [cytosol]
   Genes: Z0075 and Z0076 and Z0077

248. thymidine transport in via proton symport (periplasm) (r_THMDT2PP)
   H+ [periplasm] + Thymidine [periplasm] -> H+ [cytosol] + Thymidine [cytosol]
   Genes: (Z3659) or (Z4309)

249. thymine transport out via proton antiport (periplasm) (r_THYMT3PP)
   H+ [periplasm] + Thymine [cytosol] -> H+ [cytosol] + Thymine [periplasm]
   Genes: NONE

250. trehalose transport via PEP:Pyr PTS (periplasm) (r_TREPTSPP)
   Phosphoenolpyruvate [cytosol] + Trehalose [periplasm] -> Pyruvate [cytosol] + alpha,alpha'-Trehalose 6-phosphate [cytosol]
   Genes: Z3681 and Z3682 and Z3683 and Z5850

251. L-tryptophan reversible transport via proton symport (periplasm) (r_TRPT2RPP)
   H+ [periplasm] + L-Tryptophan [periplasm] <-> H+ [cytosol] + L-Tryptophan [cytosol]
   Genes: (Z0122) or (Z4522) or (Z5204)

252. L-tyrosine reversible transport via proton symport (periplasm) (r_TYRT2RPP)
   H+ [periplasm] + L-Tyrosine [periplasm] <-> H+ [cytosol] + L-Tyrosine [cytosol]
   Genes: (Z2963) or (Z0122) or (Z0715)

253. uracil transport in via proton symport (periplasm) (r_URAT2PP)
   H+ [periplasm] + Uracil [periplasm] -> H+ [cytosol] + Uracil [cytosol]
   Genes: Z3760

254. uracil transport in via proton symport, reversible (periplasm) (r_URAT2RPP)
   H+ [periplasm] + Uracil [periplasm] <-> H+ [cytosol] + Uracil [cytosol]
   Genes: Z1505

255. Urea transport via facilitate diffusion (periplasm) (r_UREATPP)
   Urea [periplasm] <-> Urea [cytosol]
   Genes: Z5472

256. uridine transport in via proton symport (periplasm) (r_URIT2PP)
   H+ [periplasm] + Uridine [periplasm] -> H+ [cytosol] + Uridine [cytosol]
   Genes: (Z3659) or (Z4309)

257. L-valine transport via ABC system (periplasm) (r_VALABCPP)
   ATP [cytosol] + H2O [cytosol] + L-Valine [periplasm] -> ADP [cytosol] + H+ [cytosol] + Phosphate [cytosol] + L-Valine [cytosol]
   Genes: Z4824 and Z4825 and Z4826 and Z4827 and Z4834

258. L-valine reversible transport via proton symport (periplasm) (r_VALT2RPP)
   H+ [periplasm] + L-Valine [periplasm] <-> H+ [cytosol] + L-Valine [cytosol]
   Genes: Z0499

259. xanthine transport in via proton symport (periplasm) (r_XANT2PP)
   H+ [periplasm] + Xanthine [periplasm] -> H+ [cytosol] + Xanthine [cytosol]
   Genes: Z5082

260. xanthine reversible transport (periplasm) (r_XANTPP)
   Xanthine [periplasm] <-> Xanthine [cytosol]
   Genes: NONE

261. D-xylose transport via ABC system (periplasm) (r_XYLABCPP)
   ATP [cytosol] + H2O [cytosol] + D-Xylose [periplasm] -> ADP [cytosol] + H+ [cytosol] + Phosphate [cytosol] + D-Xylose [cytosol]
   Genes: Z4991 and Z4992 and Z4993

262. D-xylose transport in via proton symport (periplasm) (r_XYLT2PP)
   H+ [periplasm] + D-Xylose [periplasm] -> H+ [cytosol] + D-Xylose [cytosol]
   Genes: Z5629

263. L-arabinose transport via ABC system (periplasm) (r_ARBABCPP)
   L-Arabinose [periplasm] + ATP [cytosol] + H2O [cytosol] -> ADP [cytosol] + L-Arabinose [cytosol] + H+ [cytosol] + Phosphate [cytosol]
   Genes: Z2953 and Z2954 and spontaneous

264. L-arabinose transport via proton symport (periplasm) (r_ARBT2RPP)
   L-Arabinose [periplasm] + H+ [periplasm] <-> L-Arabinose [cytosol] + H+ [cytosol]
   Genes: Z4161

265. L-arabinose transport via proton antiport (periplasm) (r_ARBT3IPP)
   L-Arabinose [cytosol] + H+ [periplasm] -> L-Arabinose [periplasm] + H+ [cytosol]
   Genes: Z2173

266. Lysine/Cadaverine antiporter (periplasm) (r_CADVTPP)
   1,5-Diaminopentane [cytosol] + H+ [periplasm] + L-Lysine [periplasm] -> 1,5-Diaminopentane [periplasm] + H+ [cytosol] + L-Lysine [cytosol]
   Genes: Z5735

267. L-lysine transport out via proton antiport (cytoplasm to periplasm) (r_LYST3PP)
   H+ [periplasm] + L-Lysine [cytosol] -> H+ [cytosol] + L-Lysine [periplasm]
   Genes: Z4260

268. L-lysine transport via ABC system (periplasm) (r_LYSABCPP)
   ATP [cytosol] + H2O [cytosol] + L-Lysine [periplasm] -> ADP [cytosol] + H+ [cytosol] + L-Lysine [cytosol] + Phosphate [cytosol]
   Genes: Z3568 and Z3569 and Z3570 and Z3572

269. L-lysine transport in via proton symport (periplasm) (r_LYST2PP)
   H+ [periplasm] + L-Lysine [periplasm] -> H+ [cytosol] + L-Lysine [cytosol]
   Genes: Z3413

270. D-carnitine transport via ABC system (periplasm) (r_CRNDABCPP)
   ATP [cytosol] + D-Carnitine [periplasm] + H2O [cytosol] -> ADP [cytosol] + D-Carnitine [cytosol] + H+ [cytosol] + Phosphate [cytosol]
   Genes: Z3979 and Z3980 and Z3981

271. D-carnitine outward transport (H+ antiport) (r_CRNDT2RPP)
   D-Carnitine [periplasm] + H+ [periplasm] <-> D-Carnitine [cytosol] + H+ [cytosol]
   Genes: Z5713

272. L-carnitine/D-carnitine antiporter (periplasm) (r_CRNT8PP)
   D-Carnitine [cytosol] + L-Carnitine [periplasm] -> D-Carnitine [periplasm] + L-Carnitine [cytosol]
   Genes: Z0046

273. L-cysteine export via ABC system (cytoplasm to periplasm) (r_CYSABC2PP)
   ATP [cytosol] + L-Cysteine [cytosol] + H2O [cytosol] -> ADP [cytosol] + L-Cysteine [periplasm] + H+ [cytosol] + Phosphate [cytosol]
   Genes: Z1230 and Z1231

274. L-cysteine uptake via ABC system (periplasm) (r_CYSABCPP)
   ATP [cytosol] + L-Cysteine [periplasm] + H2O [cytosol] -> ADP [cytosol] + L-Cysteine [cytosol] + H+ [cytosol] + Phosphate [cytosol]
   Genes: NONE

275. L-cysteine export via facilitated transport (r_CYSTPP)
   L-Cysteine [cytosol] -> L-Cysteine [periplasm]
   Genes: (Z3861) or (Z2168)

276. formate transport via proton symport (uptake only, periplasm) (r_FORT2PP)
   Formate [periplasm] + H+ [periplasm] -> Formate [cytosol] + H+ [cytosol]
   Genes: (Z1250) or (Z3753)

277. formate transport via diffusion (cytoplasm to periplasm) (r_FORTPPI)
   Formate [cytosol] -> Formate [periplasm]
   Genes: (Z1250) or (Z3753)

278. glutathione export via ABC system (cytoplasm to periplasm) (r_GTHRDABC2PP)
   ATP [cytosol] + Reduced glutathione [cytosol] + H2O [cytosol] -> ADP [cytosol] + Reduced glutathione [periplasm] + H+ [cytosol] + Phosphate [cytosol]
   Genes: Z1230 and Z1231

279. Reduced glutathione via ABC system (periplasm) (r_GTHRDABCPP)
   ATP [cytosol] + Reduced glutathione [periplasm] + H2O [cytosol] -> ADP [cytosol] + Reduced glutathione [cytosol] + H+ [cytosol] + Phosphate [cytosol]
   Genes: Z1053 and Z1054 and Z1055 and Z1056

280. Indole transport via proton symport, irreversible (periplasm) (r_INDOLET2PP)
   H+ [cytosol] + Indole [cytosol] -> H+ [periplasm] + Indole [periplasm]
   Genes: Z4625 and spontaneous

281. Indole transport via proton symport, reversible (periplasm) (r_INDOLET2RPP)
   H+ [periplasm] + Indole [periplasm] <-> H+ [cytosol] + Indole [cytosol]
   Genes: Z4522

282. Lactose transport via proton aniport (periplasm) (r_LCTST3IPP)
   H+ [periplasm] + Lactose [cytosol] -> H+ [cytosol] + Lactose [periplasm]
   Genes: (Z3428) or (Z2173)

283. Lactose transport via proton symport (periplasm) (r_LCTSTPP)
   H+ [periplasm] + Lactose [periplasm] <-> H+ [cytosol] + Lactose [cytosol]
   Genes: Z0439

284. melibiose transport in via symport (periplasm) (r_MELIBT2PP)
   H+ [periplasm] + Melibiose [periplasm] -> H+ [cytosol] + Melibiose [cytosol]
   Genes: Z5722

285. melibiose transport in via antiport (periplasm) (r_MELIBT3IPP)
   H+ [periplasm] + Melibiose [cytosol] -> H+ [cytosol] + Melibiose [periplasm]
   Genes: Z2173

286. L-threonine transport via ABC system (periplasm) (r_THRABCPP)
   ATP [cytosol] + H2O [cytosol] + L-Threonine [periplasm] -> ADP [cytosol] + H+ [cytosol] + Phosphate [cytosol] + L-Threonine [cytosol]
   Genes: Z4824 and Z4825 and Z4826 and Z4827 and Z4834

287. L-threonine efflux transport via proton antiport (periplasm) (r_THRT2PP)
   H+ [periplasm] + L-Threonine [cytosol] -> H+ [cytosol] + L-Threonine [periplasm]
   Genes: (Z1035) or (Z5344)

288. L-threonine reversible transport via proton symport (periplasm) (r_THRT2RPP)
   H+ [periplasm] + L-Threonine [periplasm] <-> H+ [cytosol] + L-Threonine [cytosol]
   Genes: Z4468

289. L-threonine  via sodium symport (periplasm) (r_THRT4PP)
   Sodium [periplasm] + L-Threonine [periplasm] -> Sodium [cytosol] + L-Threonine [cytosol]
   Genes: Z4442